A KEGG organism pathway
Organism: Breznakiella homolactica (Prokaryotes > Bacteria > Spirochaetota > Breznakiella)
Genes are placed on KEGG's reference pathway by orthology. The organism may not use every step.

Reaction sequence 1
1. L-Glutamine => Carbamoyl phosphate. 2 ATP + L-Glutamine + HCO3- + H2O <=> 2 ADP + Orthophosphate + L-Glutamate + Carbamoyl phosphate (R00575, EC 6.3.5.5). Catalysed by carbamoyl-phosphate synthase large subunit: carB (JFL75_08650), carB (JFL75_18990); carbamoyl-phosphate synthase small subunit: carA (JFL75_18985).
2. Carbamoyl phosphate => N-Carbamoyl-L-aspartate. Carbamoyl phosphate + L-Aspartate <=> Orthophosphate + N-Carbamoyl-L-aspartate (R01397, EC 2.1.3.2). Catalysed by aspartate carbamoyltransferase catalytic subunit: pyrB (JFL75_06460); aspartate carbamoyltransferase regulatory subunit: JFL75_06455.
3. N-Carbamoyl-L-aspartate => (S)-Dihydroorotate. (S)-Dihydroorotate + H2O <=> N-Carbamoyl-L-aspartate (R01993, EC 3.5.2.3). Catalysed by dihydroorotase: JFL75_01270, JFL75_06505, JFL75_10115.
4. (S)-Dihydroorotate => Orotate. (S)-Dihydroorotate + NAD+ <=> Orotate + H+ + NADH (R01869, EC 1.3.1.14). Catalysed by dihydroorotate dehydrogenase electron transfer subunit: JFL75_06500; dihydroorotate dehydrogenase (NAD+) catalytic subunit: JFL75_06495.
5. Orotate + 5-Phospho-alpha-D-ribose 1-diphosphate => Orotidine 5'-phosphate. Orotidine 5'-phosphate + Diphosphate <=> Orotate + 5-Phospho-alpha-D-ribose 1-diphosphate (R01870, EC 2.4.2.10). Catalysed by orotate phosphoribosyltransferase: pyrE (JFL75_06445).
6. Orotidine 5'-phosphate => UMP. Orotidine 5'-phosphate <=> UMP + CO2 (R00965, EC 4.1.1.23). Catalysed by orotidine-5'-phosphate decarboxylase: pyrF (JFL75_06450).

Reaction sequence 2
1. UMP <=> UDP. ATP + UMP <=> ADP + UDP (R00158, EC 2.7.4.22). Catalysed by uridylate kinase: pyrH (JFL75_09800).
2. UDP <=> UTP. ATP + UDP <=> ADP + UTP (R00156, EC 2.7.4.6). Catalysed by nucleoside-diphosphate kinase: ndk (JFL75_05645).
3. UTP => CTP. ATP + UTP + Ammonia <=> ADP + Orthophosphate + CTP (R00571, EC 6.3.4.2). Catalysed by CTP synthase: JFL75_02905. Alternatively: ATP + UTP + L-Glutamine + H2O <=> ADP + Orthophosphate + CTP + L-Glutamate (R00573, EC 6.3.4.2). Catalysed by CTP synthase: JFL75_02905.
4. CTP <=> CDP. ATP + CDP <=> ADP + CTP (R00570, EC 2.7.4.6). Catalysed by nucleoside-diphosphate kinase: ndk.

Reaction sequence 3
1. IMP => N6-(1,2-Dicarboxyethyl)-AMP. GTP + IMP + L-Aspartate <=> GDP + Orthophosphate + N6-(1,2-Dicarboxyethyl)-AMP (R01135, EC 6.3.4.4). Catalysed by adenylosuccinate synthase: purA (JFL75_05970).
2. N6-(1,2-Dicarboxyethyl)-AMP => AMP. N6-(1,2-Dicarboxyethyl)-AMP <=> Fumarate + AMP (R01083, EC 4.3.2.2). Catalysed by adenylosuccinate lyase: JFL75_05960.
3. AMP => ADP. ATP + AMP <=> 2 ADP (R00127, EC 2.7.4.3). Catalysed by adenylate kinase: JFL75_07675.
4. ADP => ATP. ATP + NDP <=> ADP + Nucleoside triphosphate (R00331, EC 2.7.4.6). Catalysed by nucleoside-diphosphate kinase: ndk.

Reaction sequence 4
1. Tetrahydrofolate => 5,10-Methylenetetrahydrofolate. 5,10-Methylenetetrahydrofolate + Glycine + H2O <=> Tetrahydrofolate + L-Serine (R00945, EC 2.1.2.1). Catalysed by glycine hydroxymethyltransferase: JFL75_02985.
2. 5,10-Methylenetetrahydrofolate <=> 5,10-Methenyltetrahydrofolate. 5,10-Methylenetetrahydrofolate + NADP+ <=> 5,10-Methenyltetrahydrofolate + NADPH (R01220, EC 1.5.1.5). Catalysed by methylenetetrahydrofolate dehydrogenase (NADP+) / methenyltetrahydrofolate cyclohydrolase / formyltetrahydrofolate synthetase: JFL75_20320; methylenetetrahydrofolate dehydrogenase (NADP+) / methenyltetrahydrofolate cyclohydrolase: JFL75_11330.
3. 5,10-Methenyltetrahydrofolate <=> 10-Formyltetrahydrofolate. 5,10-Methenyltetrahydrofolate + H2O <=> 10-Formyltetrahydrofolate + H+ (R01655, EC 3.5.4.9). Catalysed by methylenetetrahydrofolate dehydrogenase (NADP+) / methenyltetrahydrofolate cyclohydrolase / formyltetrahydrofolate synthetase: JFL75_20320; methylenetetrahydrofolate dehydrogenase (NADP+) / methenyltetrahydrofolate cyclohydrolase: JFL75_11330.
4. 10-Formyltetrahydrofolate => Tetrahydrofolate. Tetrahydrofolate + Formate + ATP <=> ADP + Orthophosphate + 10-Formyltetrahydrofolate (R00943, EC 6.3.4.3). Catalysed by methylenetetrahydrofolate dehydrogenase (NADP+) / methenyltetrahydrofolate cyclohydrolase / formyltetrahydrofolate synthetase: JFL75_20320.

Reaction sequence 5 (genes listed for only part of it)
1. Cob(II)yrinate a,c diamide => Adenosyl cobyrinate a,c diamide. 2 ATP + 2 Cob(II)yrinate a,c diamide + [Reduced NADPH---hemoprotein reductase] <=> 2 Triphosphate + 2 Adenosyl cobyrinate a,c diamide + [Oxidized NADPH---hemoprotein reductase] (R12184, EC 2.5.1.17). Catalysed by cob(I)alamin adenosyltransferase: JFL75_02280.
2. Adenosyl cobyrinate a,c diamide => Adenosyl cobyrinate hexaamide. Reaction R05225. No gene is listed for this step.
3. Adenosyl cobyrinate hexaamide => Adenosyl cobinamide. Reaction R07302. No gene is listed for this step.
4. Adenosyl cobinamide => Adenosyl cobinamide phosphate. Adenosyl cobinamide + ATP <=> Adenosyl cobinamide phosphate + ADP (R05221, EC 2.7.1.156). Catalysed by adenosylcobinamide kinase / adenosylcobinamide-phosphate guanylyltransferase: JFL75_10965. Alternatively: Adenosyl cobinamide + GTP <=> Adenosyl cobinamide phosphate + GDP (R06558, EC 2.7.1.156). Catalysed by adenosylcobinamide kinase / adenosylcobinamide-phosphate guanylyltransferase: JFL75_10965.
5. Adenosyl cobinamide phosphate => Adenosine-GDP-cobinamide. Adenosyl cobinamide phosphate + GTP <=> Adenosine-GDP-cobinamide + Diphosphate (R05222, EC 2.7.7.62). Catalysed by adenosylcobinamide kinase / adenosylcobinamide-phosphate guanylyltransferase: JFL75_10965.
6. New starting compound: Dimethylbenzimidazole => N1-(5-Phospho-alpha-D-ribosyl)-5,6-dimethylbenzimidazole. Nicotinate D-ribonucleotide + Dimethylbenzimidazole <=> Nicotinate + N1-(5-Phospho-alpha-D-ribosyl)-5,6-dimethylbenzimidazole + H+ (R04148, EC 2.4.2.21). Catalysed by nicotinate-nucleotide--dimethylbenzimidazole phosphoribosyltransferase: cobT (JFL75_10955).
7. N1-(5-Phospho-alpha-D-ribosyl)-5,6-dimethylbenzimidazole => alpha-Ribazole. Reaction R04594. No gene is listed for this step.
8. Adenosine-GDP-cobinamide + alpha-Ribazole => Cobamide coenzyme. Cobamide coenzyme + GMP <=> Adenosine-GDP-cobinamide + alpha-Ribazole (R05223, EC 2.7.8.26). Catalysed by adenosylcobinamide-GDP ribazoletransferase: JFL75_10950.

Reaction sequence 6 (genes listed for only part of it)
1. Malonyl-[acyl-carrier protein] => Malonyl-[acp] methyl ester. Reaction R09543. No gene is listed for this step.
2. Malonyl-[acp] methyl ester => 3-Ketoglutaryl-[acp] methyl ester. Malonyl-[acp] methyl ester + Malonyl-[acyl-carrier protein] <=> 3-Ketoglutaryl-[acp] methyl ester + CO2 + Acyl-carrier protein (R10115, EC 2.3.1.179). Catalysed by 3-oxoacyl-[acyl-carrier-protein] synthase II: fabF (JFL75_08890).
3. 3-Ketoglutaryl-[acp] methyl ester => 3-Hydroxyglutaryl-[acp] methyl ester. 3-Ketoglutaryl-[acp] methyl ester + NADPH + H+ <=> 3-Hydroxyglutaryl-[acp] methyl ester + NADP+ (R10116, EC 1.1.1.100). Catalysed by 3-oxoacyl-[acyl-carrier protein] reductase: JFL75_01795, fabG (JFL75_08895), JFL75_16385.
4. 3-Hydroxyglutaryl-[acp] methyl ester => Enoylglutaryl-[acp] methyl ester. 3-Hydroxyglutaryl-[acp] methyl ester <=> Enoylglutaryl-[acp] methyl ester + H2O (R10117, EC 4.2.1.59). Catalysed by 3-hydroxyacyl-[acyl-carrier-protein] dehydratase: fabZ (JFL75_08885).
5. Enoylglutaryl-[acp] methyl ester => Glutaryl-[acp] methyl ester. Reaction R10118. No gene is listed for this step.
6. Glutaryl-[acp] methyl ester => 3-Ketopimeloyl-[acp] methyl ester. Glutaryl-[acp] methyl ester + Malonyl-[acyl-carrier protein] <=> 3-Ketopimeloyl-[acp] methyl ester + CO2 + Acyl-carrier protein (R10119, EC 2.3.1.179). Catalysed by 3-oxoacyl-[acyl-carrier-protein] synthase II: fabF.
7. 3-Ketopimeloyl-[acp] methyl ester => 3-Hydroxypimeloyl-[acp] methyl ester. 3-Ketopimeloyl-[acp] methyl ester + NADPH + H+ <=> 3-Hydroxypimeloyl-[acp] methyl ester + NADP+ (R10120, EC 1.1.1.100). Catalysed by 3-oxoacyl-[acyl-carrier protein] reductase: JFL75_01795, fabG, JFL75_16385.
8. 3-Hydroxypimeloyl-[acp] methyl ester => Enoylpimeloyl-[acp] methyl ester. 3-Hydroxypimeloyl-[acp] methyl ester <=> Enoylpimeloyl-[acp] methyl ester + H2O (R10121, EC 4.2.1.59). Catalysed by 3-hydroxyacyl-[acyl-carrier-protein] dehydratase: fabZ.
9. Enoylpimeloyl-[acp] methyl ester => Pimeloyl-[acyl-carrier protein] methyl ester. Reaction R10122. No gene is listed for this step.
10. Pimeloyl-[acyl-carrier protein] methyl ester => Pimeloyl-[acyl-carrier protein]. Reaction R09725. No gene is listed for this step.

Reaction sequence 7 (genes listed for only part of it)
1. L-Aspartate => Iminoaspartate. Reaction R00481 or R07410 or R07407. No gene is listed for this step.
2. Iminoaspartate => Quinolinate. Reaction R04292. No gene is listed for this step.
3. Quinolinate => Nicotinate D-ribonucleotide. Nicotinate D-ribonucleotide + Diphosphate + CO2 <=> Quinolinate + 5-Phospho-alpha-D-ribose 1-diphosphate (R03348, EC 2.4.2.19). Catalysed by nicotinate-nucleotide pyrophosphorylase (carboxylating): JFL75_08480.
4. Nicotinate D-ribonucleotide => Deamino-NAD+. ATP + Nicotinate D-ribonucleotide <=> Diphosphate + Deamino-NAD+ (R03005, EC 2.7.7.18). Catalysed by nicotinate-nucleotide adenylyltransferase: nadD (JFL75_09555).
5. Deamino-NAD+ => NAD+. ATP + Deamino-NAD+ + L-Glutamine + H2O <=> AMP + Diphosphate + NAD+ + L-Glutamate (R00257, EC 6.3.5.1). Catalysed by NAD+ synthase (glutamine-hydrolysing): JFL75_05305.

Reaction sequence 8 (genes listed for only part of it)
1. Pantothenate => D-4'-Phosphopantothenate. ATP + Pantothenate <=> ADP + D-4'-Phosphopantothenate (R03018, EC 2.7.1.33). Catalysed by type II pantothenate kinase: JFL75_01650.
2. D-4'-Phosphopantothenate => (R)-4'-Phosphopantothenoyl-L-cysteine. Reaction R04230 or R04231. No gene is listed for this step.
3. (R)-4'-Phosphopantothenoyl-L-cysteine => Pantetheine 4'-phosphate. Reaction R03269. No gene is listed for this step.
4. Pantetheine 4'-phosphate => Dephospho-CoA. ATP + Pantetheine 4'-phosphate <=> Diphosphate + Dephospho-CoA (R03035, EC 2.7.7.3). Catalysed by pantetheine-phosphate adenylyltransferase: coaD (JFL75_14490).
5. Dephospho-CoA => CoA. ATP + Dephospho-CoA <=> ADP + CoA (R00130, EC 2.7.1.24). Catalysed by dephospho-CoA kinase: coaE (JFL75_02080).

Reaction sequence 9 (genes listed for only part of it)
1. Octanoyl-[acp] => [Lipoyl-carrier protein E2]-N6-octanoyl-L-lysine. Reaction R12427. No gene is listed for this step.
2. [Lipoyl-carrier protein E2]-N6-octanoyl-L-lysine => Enzyme N6-(dihydrolipoyl)lysine. [Lipoyl-carrier protein E2]-N6-octanoyl-L-lysine + [Fe-S] cluster scaffold protein carrying a [4Fe-4S]2+ cluster + 2 S-Adenosyl-L-methionine + 2 Reduced [2Fe-2S] ferredoxin + 8 H+ <=> Enzyme N6-(dihydrolipoyl)lysine + [Fe-S] cluster scaffold protein + 2 Hydrogen sulfide + 4 Fe2+ + 2 L-Methionine + 2 5'-Deoxyadenosine + 2 Oxidized [2Fe-2S] ferredoxin (R12423, EC 2.8.1.8). Catalysed by lipoyl synthase: lipA (JFL75_10360).
3. From the substrate of step 1: Octanoyl-[acp] => [Glycine cleavage system H]-N6-octanoyl-L-lysine. Octanoyl-[acp] + Glycine cleavage system H <=> [Glycine cleavage system H]-N6-octanoyl-L-lysine + Acyl-carrier protein (R12428, EC 2.3.1.181). Catalysed by lipoyl(octanoyl) transferase: JFL75_10370.
4. [Glycine cleavage system H]-N6-octanoyl-L-lysine => Dihydrolipoylprotein. [Glycine cleavage system H]-N6-octanoyl-L-lysine + [Fe-S] cluster scaffold protein carrying a [4Fe-4S]2+ cluster + 2 S-Adenosyl-L-methionine + 2 Reduced [2Fe-2S] ferredoxin + 8 H+ <=> Dihydrolipoylprotein + [Fe-S] cluster scaffold protein + 2 Hydrogen sulfide + 4 Fe2+ + 2 L-Methionine + 2 5'-Deoxyadenosine + 2 Oxidized [2Fe-2S] ferredoxin (R12424, EC 2.8.1.8). Catalysed by lipoyl synthase: lipA.

Further reactions
* L-Glutamate => L-Glutamyl-tRNA(Glu). tRNA(Glu) + L-Glutamate + ATP <=> L-Glutamyl-tRNA(Glu) + Diphosphate + AMP (R05578, EC 6.1.1.17). Catalysed by glutamyl-tRNA synthetase: gltX (JFL75_13310).
* Uroporphyrinogen III => Coproporphyrinogen III. Uroporphyrinogen III <=> Coproporphyrinogen III + 4 CO2 (R03197, EC 4.1.1.37). Catalysed by uroporphyrinogen decarboxylase: JFL75_05150.
* Protoporphyrinogen IX => Protoporphyrin. Protoporphyrinogen IX + 3 Quinone <=> Protoporphyrin + 3 Hydroquinone (R09489, EC 1.3.5.3). Catalysed by menaquinone-dependent protoporphyrinogen oxidase: JFL75_16250.
* Riboflavin => FMN. ATP + Riboflavin <=> ADP + FMN (R00549, EC 2.7.1.26). Catalysed by riboflavin kinase / FMN adenylyltransferase: JFL75_14770.
* FMN => FAD. ATP + FMN <=> Diphosphate + FAD (R00161, EC 2.7.7.2). Catalysed by riboflavin kinase / FMN adenylyltransferase: JFL75_14770.
* Adenylyl-[sulfur-carrier protein] => Thiocarboxy-[sulfur-carrier protein]. [Enzyme]-S-sulfanylcysteine + Adenylyl-[sulfur-carrier protein] + Reduced acceptor <=> AMP + Thiocarboxy-[sulfur-carrier protein] + [Enzyme]-cysteine + Acceptor (R07461, EC 2.8.1.4). Catalysed by tRNA uracil 4-sulfurtransferase: thiI (JFL75_13770).
* 4-Hydroxybenzoate + all-trans-Polyprenyl diphosphate => 4-Hydroxy-3-polyprenylbenzoate. all-trans-Polyprenyl diphosphate + 4-Hydroxybenzoate <=> 4-Hydroxy-3-polyprenylbenzoate + Diphosphate (R05000, EC 2.5.1.39). Catalysed by 4-hydroxybenzoate polyprenyltransferase: ubiA (JFL75_05785).
* 4-Hydroxy-3-polyprenylbenzoate => 2-Polyprenylphenol. 2-Polyprenylphenol + CO2 <=> 4-Hydroxy-3-polyprenylbenzoate (R04985, EC 4.1.1.98). Catalysed by 4-hydroxy-3-polyprenylbenzoate decarboxylase: JFL75_05790; flavin prenyltransferase: JFL75_05780.
* 2,5-Diamino-6-(5-phospho-D-ribosylamino)pyrimidin-4(3H)-one => 2,5-Diamino-6-(5-phospho-D-ribitylamino)pyrimidin-4(3H)-one. 2,5-Diamino-6-(5-phospho-D-ribosylamino)pyrimidin-4(3H)-one + NADH + H+ <=> 2,5-Diamino-6-(5-phospho-D-ribitylamino)pyrimidin-4(3H)-one + NAD+ (R09375, EC 1.1.1.302). Catalysed by 2,5-diamino-6-(ribosylamino)-4(3H)-pyrimidinone 5'-phosphate reductase: JFL75_05425.
* 2,5-Diamino-6-(5-phospho-D-ribosylamino)pyrimidin-4(3H)-one => 2,5-Diamino-6-(5-phospho-D-ribitylamino)pyrimidin-4(3H)-one. 2,5-Diamino-6-(5-phospho-D-ribosylamino)pyrimidin-4(3H)-one + NADPH + H+ <=> 2,5-Diamino-6-(5-phospho-D-ribitylamino)pyrimidin-4(3H)-one + NADP+ (R09376, EC 1.1.1.302). Catalysed by 2,5-diamino-6-(ribosylamino)-4(3H)-pyrimidinone 5'-phosphate reductase: JFL75_05425.
* D-Fructose 6-phosphate => D-Mannose 6-phosphate. D-Mannose 6-phosphate <=> D-Fructose 6-phosphate (R00772, EC 5.3.1.8). Catalysed by mannose-6-phosphate isomerase: manA (JFL75_10400), JFL75_13410.
* 6-(Hydroxymethyl)-7,8-dihydropterin => Dihydropteroate. 6-(Hydroxymethyl)-7,8-dihydropterin + 4-Aminobenzoate <=> Dihydropteroate + H2O (R03066, EC 2.5.1.15). Catalysed by dihydropteroate synthase: folP (JFL75_10900).
* 6-Hydroxymethyl-7,8-dihydropterin diphosphate => Dihydropteroate. 6-Hydroxymethyl-7,8-dihydropterin diphosphate + 4-Aminobenzoate <=> Diphosphate + Dihydropteroate (R03067, EC 2.5.1.15). Catalysed by dihydropteroate synthase: folP.
* Dihydropteroate => Dihydrofolate. ATP + Dihydropteroate + L-Glutamate <=> ADP + Orthophosphate + Dihydrofolate (R02237, EC 6.3.2.12, 6.3.2.17). Catalysed by dihydrofolate synthase / folylpolyglutamate synthase: JFL75_13960.
* D-Glucose 1-phosphate => UDP-glucose. UTP + D-Glucose 1-phosphate <=> Diphosphate + UDP-glucose (R00289, EC 2.7.7.9). Catalysed by UTP--glucose-1-phosphate uridylyltransferase: JFL75_20350.
* UDP-glucose => UDP-glucuronate. UDP-glucose + H2O + 2 NAD+ <=> UDP-glucuronate + 2 NADH + 2 H+ (R00286, EC 1.1.1.22). Catalysed by UDPglucose 6-dehydrogenase: JFL75_02515.
* 2-Oxo-3-hydroxy-4-phosphobutanoate <=> O-Phospho-4-hydroxy-L-threonine. O-Phospho-4-hydroxy-L-threonine + 2-Oxoglutarate <=> 2-Oxo-3-hydroxy-4-phosphobutanoate + L-Glutamate (R05085, EC 2.6.1.52). Catalysed by phosphoserine aminotransferase: serC (JFL75_06275).
* 2-Dehydropantoate => (R)-Pantoate. (R)-Pantoate + NADP+ <=> 2-Dehydropantoate + NADPH + H+ (R02472, EC 1.1.1.169). Catalysed by 2-dehydropantoate 2-reductase: JFL75_18435.
* Thiamine => Thiamin diphosphate. ATP + Thiamine <=> AMP + Thiamin diphosphate (R00619, EC 2.7.6.2). Catalysed by thiamine pyrophosphokinase: JFL75_14515.
* L-Valine <=> 3-Methyl-2-oxobutanoic acid. L-Valine + 2-Oxoglutarate <=> 3-Methyl-2-oxobutanoic acid + L-Glutamate (R01214, EC 2.6.1.42). Catalysed by branched-chain amino acid aminotransferase: ilvE (JFL75_18890).
* Phylloquinone => Phylloquinol. Phylloquinone + NADH + H+ <=> Phylloquinol + NAD+ (R03816, EC 1.6.5.2). Catalysed by NAD(P)H dehydrogenase (quinone): JFL75_17830.
* GTP => 7,8-Dihydroneopterin 3'-triphosphate. GTP + H2O <=> 7,8-Dihydroneopterin 3'-triphosphate + Formate (R00424, EC 3.5.4.16). Catalysed by GTP cyclohydrolase IB: folE2 (JFL75_11335).
* 7,8-Dihydroneopterin 3'-triphosphate => 6-Pyruvoyltetrahydropterin. 7,8-Dihydroneopterin 3'-triphosphate <=> 6-Pyruvoyltetrahydropterin + Triphosphate (R04286, EC 4.2.3.12). Catalysed by 6-pyruvoyltetrahydropterin/6-carboxytetrahydropterin synthase: queD (JFL75_08290).
* Menaquinone => Menaquinol. Menaquinone + H+ + NADH <=> Menaquinol + NAD+ (R02964, EC 1.6.5.2). Catalysed by NAD(P)H dehydrogenase (quinone): JFL75_17830.
* NAD+ => NADP+. ATP + NAD+ <=> ADP + NADP+ (R00104, EC 2.7.1.23). Catalysed by NAD+ kinase: JFL75_16695.
* Tetrahydrofolate <=> THF-L-glutamate. ATP + Tetrahydrofolate + L-Glutamate <=> ADP + Orthophosphate + THF-L-glutamate (R00942, EC 6.3.2.17). Catalysed by dihydrofolate synthase / folylpolyglutamate synthase: JFL75_13960.
* Enzyme N6-(dihydrolipoyl)lysine <=> Enzyme N6-(lipoyl)lysine. Enzyme N6-(dihydrolipoyl)lysine + NAD+ <=> Enzyme N6-(lipoyl)lysine + NADH + H+ (R07618, EC 1.8.1.4). Catalysed by dihydrolipoyl dehydrogenase: lpdA (JFL75_20210).
* Pyridoxal <=> Pyridoxal phosphate. ATP + Pyridoxal <=> ADP + Pyridoxal phosphate (R00174, EC 2.7.1.35). Catalysed by pyridoxine kinase: pdxY (JFL75_16870).
* L-Methionine => S-Adenosyl-L-methionine. Orthophosphate + Diphosphate + S-Adenosyl-L-methionine <=> ATP + L-Methionine + H2O (R00177, EC 2.5.1.6). Catalysed by S-adenosylmethionine synthetase: metK (JFL75_03770).
* Nicotinamide => Nicotinate. Nicotinamide + H2O <=> Nicotinate + Ammonia (R01268, EC 3.5.1.19). Catalysed by nicotinamidase/pyrazinamidase: JFL75_10640.
* Nicotinate => Nicotinate D-ribonucleotide. Nicotinate D-ribonucleotide + Diphosphate + ADP + Orthophosphate <=> Nicotinate + 5-Phospho-alpha-D-ribose 1-diphosphate + ATP + H2O + H+ (R01724, EC 6.3.4.21). Catalysed by nicotinate phosphoribosyltransferase: JFL75_10645.
* Cob(I)alamin => Cobamide coenzyme. ATP + Cob(I)alamin <=> Triphosphate + Cobamide coenzyme (R01492, EC 2.5.1.17). Catalysed by cob(I)alamin adenosyltransferase: JFL75_02280.
* Pyridoxine <=> Pyridoxine phosphate. ATP + Pyridoxine <=> ADP + Pyridoxine phosphate (R01909, EC 2.7.1.35). Catalysed by pyridoxine kinase: pdxY.
* L-Cysteine => [Enzyme]-S-sulfanylcysteine. [Enzyme]-cysteine + L-Cysteine <=> [Enzyme]-S-sulfanylcysteine + L-Alanine (R07460, EC 2.8.1.7). Catalysed by cysteine desulfurase: JFL75_10230, JFL75_13775.
* Octanoic acid => [Lipoyl-carrier protein E2]-N6-octanoyl-L-lysine. ATP + Octanoic acid + Lipoyl-carrier protein E2 <=> [Lipoyl-carrier protein E2]-N6-octanoyl-L-lysine + AMP + Diphosphate (R12429, EC 6.3.1.20). Catalysed by lipoate---protein ligase: JFL75_10365.
* THF-polyglutamate <=> THF-polyglutamate. ATP + THF-polyglutamate(n) + L-Glutamate <=> ADP + Orthophosphate + THF-polyglutamate(n+1) (R04241, EC 6.3.2.17). Catalysed by dihydrofolate synthase / folylpolyglutamate synthase: JFL75_13960.

Other genes on the map
* folK (JFL75_14665): 2-amino-4-hydroxy-6-hydroxymethyldihydropteridine diphosphokinase [K00950; EC 2.7.6.3]

Name of this pathway: Biosynthesis of cofactors - Breznakiella homolactica
KEGG pathway bhc01240
Class: Pathway map

Modules complete in this genome
* Adenine ribonucleotide biosynthesis, IMP => ADP,ATP (M00049)
* De novo pyrimidine biosynthesis, glutamine (+ PRPP) => UMP (M00051)
* Pyrimidine ribonucleotide biosynthesis, UMP => UDP/UTP,CDP/CTP (M00052)
* C1-unit interconversion, eukaryotes (M00141)
